BiGGr 562_46750: Reactions with no subsystem
Organism: Escherichia coli (genome 562.46750)
17 reactions and 31 genes.

1. cyclic bis(3'->5')diguanylate 3'-guanylylhydrolase
   Ecoli_panGEMs__C16463 + H2O => pGpG(3-)  (cytosol)
   Genes: (((((((HAKCLJGL_02186 and HAKCLJGL_03755) and HAKCLJGL_01648) and HAKCLJGL_03397) and HAKCLJGL_01438) and HAKCLJGL_00271) and HAKCLJGL_05000) and HAKCLJGL_04168) and HAKCLJGL_02777

2. S-adenosyl-L-methionine:tRNA 5-(aminomethyl)-2-thiouridylate N-methyltransferase
   Ecoli_panGEMs__C11478 + (S)-S-adenosyl-L-methionine => Ecoli_panGEMs__C04728 + S-adenosyl-L-homocysteine zwitterion  (cytosol)
   Genes: HAKCLJGL_01504

3. S-adenosyl-L-methionine:adenine in DNA N6-methyltransferase
   Ecoli_panGEMs__C00821 + (S)-S-adenosyl-L-methionine <=> Ecoli_panGEMs__C03391 + S-adenosyl-L-homocysteine zwitterion  (cytosol)
   Genes: HAKCLJGL_04730

4. 6-carboxy-5,6,7,8-tetrahydropterin ammonia-lyase
   Ecoli_panGEMs__cph4 => Ecoli_panGEMs__nh4 + 7-carboxylato-7-deazaguanine  (cytosol)
   Genes: HAKCLJGL_01057

5. acyl-CoA:L-glutamine N-acyltransferase
   Ecoli_panGEMs__acoa + L-glutamine => Ecoli_panGEMs__C02716 + coenzyme A(4-)  (cytosol)
   Genes: HAKCLJGL_00985

6. N4-acetylcytidine amidohydrolase
   Ecoli_panGEMs__C22293 + H2O => acetate + cytidine  (cytosol)
   Genes: HAKCLJGL_00910

7. peptidylproline cis-trans-isomerase
   Ecoli_panGEMs__C03798 => Ecoli_panGEMs__C03633  (cytosol)
   Genes: ((((HAKCLJGL_00486 and HAKCLJGL_00469) and HAKCLJGL_05310) and HAKCLJGL_04849) and HAKCLJGL_04647) and HAKCLJGL_04093

8. ferrocytochrome-c:hydrogen-peroxide oxidoreductase
   2 Ecoli_panGEMs__focytcc553 + Ecoli_panGEMs__h2o2 => 2 Ecoli_panGEMs__ficytc + 2 H2O  (cytosol)
   Genes: HAKCLJGL_00282

9. acetyl-CoA:L-phenylalanine N-acetyltransferase
   acetyl-CoA(4-) + L-phenylalanine zwitterion => Ecoli_panGEMs__C03519 + coenzyme A(4-)  (cytosol)
   Genes: HAKCLJGL_00393

10. selenophosphate:O-phospho-L-seryl-tRNASec selenium transferase
   Ecoli_panGEMs__C16638 + Selenophosphate + H2O => Ecoli_panGEMs__sectrna + 2 phosphate  (cytosol)
   Genes: HAKCLJGL_00206

11. [Wnt]-O-(9Z)-hexadec-9-enoyl-L-serine acylhydrolase
   Ecoli_panGEMs__C21171 + H2O => Ecoli_panGEMs__C08362 + Ecoli_panGEMs__C21172  (cytosol)
   Genes: HAKCLJGL_04867 and HAKCLJGL_03954

12. CDP-diacylglycerol:phosphatidylglycerol diacylglycerolphosphotransferase (CMP-forming)
   Ecoli_panGEMs__cdpdag_cho + Ecoli_panGEMs__pglyc_cho => Ecoli_panGEMs__clpn_cho + cytidine 5'-monophosphate(2-)  (cytosol)
   Genes: HAKCLJGL_03263

13. glyceraldehyde-3-phosphate dehydrogenase
   glyceraldehyde 3-phosphate(2-) + NAD(1-) + phosphate <=> 3-phosphonato-D-glyceroyl phosphate(4-) + hydron + NADH(2-)  (cytosol)
   Genes: HAKCLJGL_02852

14. ATP:L-threonyl,HCO3- adenylyltransferase
   Ecoli_panGEMs__h2co3 + ATP(4-) + hydron + L-threonine zwitterion => Ecoli_panGEMs__C20641 + H2O + diphosphate(3-)  (cytosol)
   Genes: HAKCLJGL_00537

15. L-threonylcarbamoyladenylate:adenine37 in tRNA N6-L-threonylcarbamoyltransferase
   Ecoli_panGEMs__C17324 + Ecoli_panGEMs__C20641 => Ecoli_panGEMs__C20751 + adenosine 5'-monophosphate(2-)  (cytosol)
   Genes: HAKCLJGL_00750

16. glutathione gamma-glutamyl cyclotransferase (5-oxo-L-proline producing)
   glutathionate(1-) => Ecoli_panGEMs__5oxpro + L-cysteinylglycine zwitterion  (cytosol)
   Genes: HAKCLJGL_02979

17. 2-O-(alpha-D-mannosyl)-3-phosphoglycerate phosphohydrolase
   Ecoli_panGEMs__C11516 + H2O => Ecoli_panGEMs__manglyc + phosphate  (cytosol)
   Genes: HAKCLJGL_02018

Genes: HAKCLJGL_02186, HAKCLJGL_03755, HAKCLJGL_01648, HAKCLJGL_03397, HAKCLJGL_01438, HAKCLJGL_00271, HAKCLJGL_05000, HAKCLJGL_04168, HAKCLJGL_02777, HAKCLJGL_01504, HAKCLJGL_01057, HAKCLJGL_00985, HAKCLJGL_00910, HAKCLJGL_00750, HAKCLJGL_00537, HAKCLJGL_00486, HAKCLJGL_00469, HAKCLJGL_05310, HAKCLJGL_04849, HAKCLJGL_04647, HAKCLJGL_04093, HAKCLJGL_00282, HAKCLJGL_00393, HAKCLJGL_00206, HAKCLJGL_04867, HAKCLJGL_03954, HAKCLJGL_03263, HAKCLJGL_02852, HAKCLJGL_02979, HAKCLJGL_02018, HAKCLJGL_04730